Glyoxylate and dicarboxylate metabolism in an organism or community that the file does not name
Subsystem of SRR9220767.asm1 (Gibbons-Lab/2021_microbiome_course_data), a genome-scale metabolic model of an organism or community that the file does not name. It holds 6 reactions and 6 genes.
The model file names no subsystems; reactions are grouped by the subsystem or pathway that their identifiers have in BiGG, VMH, KEGG or MetaCyc, so a group may be only a fragment of its pathway.

1. 2-dehydro-3-deoxy-phosphogluconate aldolase, EC 4.1.3.16, 4.1.3.42
   4 Hydroxy 2 oxoglutarate ⇌ Glyoxylate + Pyruvate  (cytosol)

2. Glyoxylate oxidase
   Glyoxylate + H2O + NAD+ → 2 H+ + NADH + Oxalate  (cytosol)
   Genes: k141_15_121 or k141_34_96 or k141_8_13

3. Glyoxylate dehydrogenase, EC 1.2.3.5
   Glyoxylate + H2O + O2 → Hydrogen peroxide + H+ + Oxalate  (cytosol)
   Genes: k141_48_57

4. Serine-glyoxilate aminotransferase, EC 2.6.1.45
   Glyoxylate + L-Serine ⇌ Glycine + Hydroxypyruvate  (cytosol)

5. (3R)-3-Hydroxybutanoyl-CoA hydro-lyase, EC 4.2.1.55
   (R)-3-Hydroxybutyryl-CoA ⇌ Crotonoyl-CoA + H2O  (cytosol)
   Genes: k141_36_47

6. Tartronate semialdehyde reductase (NADP)
   2-Hydroxy-3-oxopropanoate + H+ + NADPH → (R)-Glycerate + NADP+  (cytosol)
   Genes: k141_30_27